Model Exported from COBRA Toolbox (davinsaviro/21soilGEMs): Transport between p and e
Organism: an organism or community that the file does not name
4 reactions.

1. T_p_to_e_C14818_p
   Fe2+ [periplasm] <=> Fe2+ [extracellular space]

2. T_p_to_e_C00288_p
   H2CO3 [periplasm] <=> H2CO3 [extracellular space]

3. T_p_to_e_C00204_p
   2-keto-3-deoxygluconate [periplasm] <=> 2-keto-3-deoxygluconate [extracellular space]

4. T_p_to_e_C00088_p
   Nitrite [periplasm] <=> Nitrite [extracellular space]